Nitrogen metabolism in Intestinibacter bartlettii DSM 16795
Subsystem of EMBL GEMs Intestinibacter bartlettii DSM 16795, a genome-scale metabolic model of Intestinibacter bartlettii DSM 16795. It holds 7 reactions and 4 genes.
The model file names no subsystems; reactions are grouped by the subsystem or pathway that their identifiers have in BiGG, VMH, KEGG or MetaCyc, so a group may be only a fragment of its pathway.

1. Nitric oxide dioxygenase, EC 1.14.12.17
   Nicotinamide adenine dinucleotide - reduced + 2 Nitric oxide + 2 O2 => H+ + Nicotinamide adenine dinucleotide + 2 Nitrate  (cytosol)
   Genes: NQ514_RS03830 [WP_007285576_1]

2. Nitric oxide dioxygenase, EC 1.14.12.17
   Nicotinamide adenine dinucleotide phosphate - reduced + 2 Nitric oxide + 2 O2 => H+ + Nicotinamide adenine dinucleotide phosphate + 2 Nitrate  (cytosol)
   Genes: NQ514_RS03830 [WP_007285576_1]

3. Nitric oxide reductase (rubredoxin)
   2 H+ + 2 Nitric oxide + 2 Rubredoxin reduced => H2O + Nitrous oxide + 2 Rubredoxin oxidized  (cytosol)
   Genes: NQ514_RS08670 [WP_007286844_1] and NQ514_RS11515 [WP_007287476_1]

4. Nitrous oxide reductase (nadh), EC 1.7.99.6
   H+ + Nitrous oxide + Nicotinamide adenine dinucleotide - reduced => H2O + Nicotinamide adenine dinucleotide + Nitrogen  (cytosol)
   Genes: hcp [WP_007287527_1]

5. Nitrogenase
   16 ATP + 16 H2O + 4 Ferredoxin (reduced form 4:2) + Nitrogen => 16 ADP + 6 H+ + H2 + 2 Ammonium + 16 Phosphate + 4 Ferredoxin (oxidized form 4:2)  (cytosol)

6. Nitrite Reductase (Ubiquinole-8, periplasm)
   3 Ubiquinol-8 [cytosol] + 2 H+ [periplasm] + Nitrite [periplasm] => 3 Ubiquinone-8 [cytosol] + 2 H2O [periplasm] + Ammonium [periplasm]

7. Nitrite Reductase (Menaquinole-8, periplasm)
   3 Menaquinol 8 [cytosol] + 2 H+ [periplasm] + Nitrite [periplasm] => 3 Menaquinone 8 [cytosol] + 2 H2O [periplasm] + Ammonium [periplasm]